SRR9206397.asm1 (Gibbons-Lab/2021_microbiome_course_data): Amino acids and related molecules
Organism: an organism or community that the file does not name
18 reactions and 12 genes.
The model file names no subsystems; reactions are grouped by the subsystem or pathway that their identifiers have in BiGG, VMH, KEGG or MetaCyc, so a group may be only a fragment of its pathway.

- Acetyl-CoA + H2O + 2,3,4,5-Tetrahydrodipicolinate ⇌ N Acetyl L 2 amino 6 oxopimelate + CoA in the cytosol. Tetrahydrodipicolinate acetyltransferase (EC 2.3.1.-, 2.3.1.89), no gene assigned. Rhea 13085, 13086; KEGG R04364; MetaNetX MNXR95864.
- N Acetyl L 2 amino 6 oxopimelate + L-Glutamate → N6 Acetyl LL 2 6 diaminopimelate + 2-Oxoglutarate in the cytosol. Acetyl L L diaminopimelate aminotransferase, encoded by k141_117_69. MetaNetX MNXR95903.
- N6 Acetyl LL 2 6 diaminopimelate + H2O ⇌ LL-2,6-Diaminoheptanedioate + Acetate in the cytosol. N6 acetyl LL 2 6 diaminoheptanedioate amidohydrolase, no gene assigned. MetaNetX MNXR95477.
- L-Glutamate + 3-(Imidazol-4-yl)-2-oxopropyl phosphate ⇌ 2-Oxoglutarate + L-Histidinol phosphate in the cytosol. Histidinol phosphate transaminase (EC 2.6.1.9), encoded by k141_78_85. Rhea 23744, 23745; KEGG R03243; MetaNetX MNXR95852.
- (R)-2,3-Dihydroxy-3-methylpentanoate → R 2 Oxo 3 methylpentanoate + H2O in the cytosol. Dihydroxy acid dehydratase  2 3 dihydroxy 3 methylpentanoate, encoded by k141_75_64. MetaNetX MNXR97360.
- H2O + L-Isoleucine + NAD+ ⇌ R 2 Oxo 3 methylpentanoate + H+ + NADH + Ammonium in the cytosol. Isoleucine dehydrogenase (EC 1.4.1.20, 1.4.1.9), no gene assigned. MetaNetX MNXR100816.
- L-Glutamine + 5-[(5-phospho-1-deoxyribulos-1-ylamino)methylideneamino]-1-(5-phosphoribosyl)imidazole-4-carboxamide → 5-Amino-1-(5-Phospho-D-ribosyl)imidazole-4-carboxamide + D-erythro-1-(Imidazol-4-yl)glycerol 3-phosphate + L-Glutamate + H+ in the cytosol. Imidazole glycerol 3 phosphate synthase (EC 2.4.2.-, 4.1.3.-), encoded by k141_12_17 or (k141_12_15 and k141_12_17). Rhea 24793, 24794; KEGG R04558; MetaNetX MNXR100811.
- D-erythro-1-(Imidazol-4-yl)glycerol 3-phosphate → H2O + 3-(Imidazol-4-yl)-2-oxopropyl phosphate in the cytosol. Imidazoleglycerol phosphate dehydratase (EC 4.2.1.19), encoded by k141_78_84. Rhea 11040, 11041; KEGG R03457; MetaNetX MNXR100813.
- 4-Imidazolone-5-propanoate + H2O → N-Formimidoyl-L-glutamate in the cytosol. Imidazolonepropionase (EC 3.5.2.7), encoded by k141_25_155. Rhea 23660, 23661; KEGG R02288; MetaNetX MNXR100896.
- L Methionine S oxide + Reduced thioredoxin → H2O + L-Methionine + Oxidized thioredoxin in the cytosol. L methionine S oxide reductase  trdrd (EC 1.8.4.13, 1.8.4.14), encoded by k141_145_70. KEGG R02025; MetaNetX MNXR101484.
- Hydrogen peroxide + L-Methionine → H2O + L methionine R oxide in the cytosol. L methionine R oxide  H2O2, encoded by k141_145_70. MetaNetX MNXR101486.
- L methionine R oxide + Reduced thioredoxin → H2O + L-Methionine + Oxidized thioredoxin in the cytosol. L methionine R oxide reductase  trdrd, encoded by k141_145_70. MetaNetX MNXR101485.
- H2O + 1-(5-Phosphoribosyl)-AMP → 1-(5-Phosphoribosyl)-5-[(5-phosphoribosylamino)methylideneamino]imidazole-4-carboxamide in the cytosol. Phosphoribosyl AMP cyclohydrolase (EC 3.5.4.19), encoded by k141_12_18. Rhea 20049, 20050; KEGG R04037; MetaNetX MNXR103154.
- H2O + S-Ribosyl-L-homocysteine → L-Homocysteine + D-Ribose in the cytosol. 5 deoxyribos 5 ylhomocysteinase (EC 4.4.1.21), no gene assigned. MetaNetX MNXR104027.
- L-Cysteate + H+ → CO2 + Taurine in the cytosol. Sulfinoalanine decarboxylase (EC 4.1.1.15, 4.1.1.29), no gene assigned. Rhea 25221, 25222; KEGG R01682; MetaNetX MNXR101032.
- Methanethiol + O-Succinyl-L-homoserine → H+ + L-Methionine + Succinate in the cytosol. O succinylhomoserine lyase  methanethiol (EC 4.2.99.9), encoded by k141_83_7. MetaNetX MNXR104383.
- L-Cysteine + H2O → Hydrogen sulfide + Ammonium + Pyruvate in the cytosol. Tryptophanase  L cysteine (EC 4.4.1.1, 4.4.1.28, 4.4.1.8), encoded by k141_117_42. Rhea 24931, 24932; KEGG R00782; MetaNetX MNXR96994.
- 2-keto-4-methylthiobutyrate + L-Aspartate → L-Methionine + Oxaloacetate in the cytosol. 2 keto 4 methylthiobutyrate transamination, encoded by k141_81_95. MetaNetX MNXR105129.